Retinol metabolism in an organism or community that the file does not name
Subsystem of caujManual5a (davinsaviro/21soilGEMs), a genome-scale metabolic model of an organism or community that the file does not name. It holds 4 reactions and 8 genes.

reaction | equation | compartment | EC | gene rule | PMID
R02124: retinol:NAD+ oxidoreductase | NAD+ + Retinol ⇌ NADH + H+ + Retinal | cytoplasm | 1.1.1.1, 1.1.1.105 | Cau_ji_chr_3767 or Cau_ji_chr_3990 or Cau_ji_chr_1338 | -
R08379: retinol: NADP+ oxidoreductase | NADP+ + Retinol ⇌ NADPH + H+ + Retinal | cytoplasm | 1.1.1.300, 1.1.1.- | Cau_ji_chr_3613 or Cau_ji_chr_3829 or Cau_ji_chr_3685 or Cau_ji_pla_0128 | -
R07163: all-trans-13,14-dihydroretinol:acceptor 13,14-oxidoreductas | Reduced acceptor + Retinol → Acceptor + all-trans-13,14-Dihydroretinol | cytoplasm | 1.3.99.23 | Cau_ji_chr_2837 | -
R08383: rxn11894 | NADP+ + 9-cis-Retinol ⇌ NADPH + H+ + 9-cis-Retinal | cytoplasm | 1.1.1.- | Cau_ji_chr_3613 or Cau_ji_chr_3829 or Cau_ji_chr_3685 or Cau_ji_pla_0128 | -